# Glutathione metabolism - Rhodopseudomonas sp. P1
KEGG pathway rhoe00480
Organism: Rhodopseudomonas sp. P1 (Prokaryotes > Bacteria > Alphaproteobacteria > Rhodopseudomonas)
Derived from the reference map by orthology, which does not show that the pathway is active here.
Only part of this genome's gene assignments is listed here.
Class: Metabolism > Metabolism of other amino acids

Reactions
  gamma-L-Glutamyl-L-cysteine => Glutathione. ATP + gamma-L-Glutamyl-L-cysteine + Glycine <=> ADP + Orthophosphate + Glutathione (R00497, EC 6.3.2.3). Catalysed by glutathione synthase: gshB (LRC39_01645).
  NADPH + Glutathione disulfide => NADP+ + Glutathione. 2 Glutathione + NADP+ <=> Glutathione disulfide + NADPH + H+ (R00115, EC 1.8.1.7). Catalysed by glutathione reductase (NADPH): gor (LRC39_10075).
  Glutathione => Glutathione disulfide. Hydrogen peroxide + 2 Glutathione <=> Glutathione disulfide + 2 H2O (R00274, EC 1.11.1.9). Catalysed by glutathione peroxidase: LRC39_18610.
  Glutathione <=> Cys-Gly + 5-Oxoproline (R11861, EC 4.3.2.7). Catalysed by glutathione-specific gamma-glutamylcyclotransferase: LRC39_24010.
  Glutathione => Glutathione disulfide. 2 Glutathione + ROOH <=> Glutathione disulfide + H2O + ROH (R12578, EC 1.11.1.27). Catalysed by glutaredoxin/glutathione-dependent peroxiredoxin: LRC39_21565.
  NADP+ => NADPH. 6-Phospho-D-gluconate + NADP+ <=> D-Ribulose 5-phosphate + CO2 + NADPH + H+ (R01528, EC 1.1.1.44). Catalysed by 6-phosphogluconate dehydrogenase: gnd (LRC39_18650).
  NADP+ => NADPH. beta-D-Glucose 6-phosphate + NADP+ <=> D-Glucono-1,5-lactone 6-phosphate + NADPH + H+ (R02736, EC 1.1.1.363, 1.1.1.49). Catalysed by glucose-6-phosphate 1-dehydrogenase: zwf (LRC39_18655).
